One subsystem of Escherichia_coli_iCH360_wo_exchange (marco-corrao/metabolic_modelling), a genome-scale metabolic model of Escherichia coli: 5 reactions and 5 genes.
The model file names no subsystems; reactions are grouped by the subsystem or pathway that their identifiers have in BiGG, VMH, KEGG or MetaCyc, so a group may be only a fragment of its pathway.

1. Glycerate kinase, EC 2.7.1.31, 2.7.1.165
   ATP + (R)-Glycerate → D-Glycerate 2-phosphate + ADP + H+  (cytosol)
   Genes: garK

2. Phosphoglycerate dehydrogenase, EC 1.1.1.95
   3-Phospho-D-glycerate + NAD+ → 3-Phosphohydroxypyruvate + H+ + NADH  (cytosol)
   Genes: serA

3. Phosphoserine transaminase, EC 2.6.1.52
   3-Phosphohydroxypyruvate + L-Glutamate → 2-Oxoglutarate + O-Phospho-L-serine  (cytosol)
   Genes: serC

4. Phosphoserine phosphatase (L-serine), EC 3.1.3.3
   H2O + O-Phospho-L-serine → Phosphate + L-Serine  (cytosol)
   Genes: serB

5. Glycine hydroxymethyltransferase, reversible, EC 2.1.2.1
   L-Serine + 5,6,7,8-Tetrahydrofolate ⇌ Glycine + H2O + 5,10-Methylenetetrahydrofolate  (cytosol)
   Genes: glyA

Genes: glyA, garK, serC, serB, serA

Subsystem: Glycine and Serine Metabolism